One subsystem of EMBL GEMs Flavonifractor plautii YL31, a genome-scale metabolic model of Flavonifractor plautii YL31: 16 reactions and 20 genes.
The model file names no subsystems; reactions are grouped by the subsystem or pathway that their identifiers have in BiGG, VMH, KEGG or MetaCyc, so a group may be only a fragment of its pathway.

reaction | equation | compartment | EC | gene rule | PMID
3-deoxy-D-arabino-heptulosonate 7-phosphate synthetase | D-Erythrose 4-phosphate + H2O + Phosphoenolpyruvate => 2-Dehydro-3-deoxy-D-arabino-heptonate 7-phosphate + Phosphate | cytosol | 2.5.1.54 | WP_065533895.1 | -
3-dehydroquinate synthase | 2-Dehydro-3-deoxy-D-arabino-heptonate 7-phosphate => 3-Dehydroquinate + Phosphate | cytosol | 4.2.3.4 | WP_065533896.1 or WP_065533900.1 | -
3-dehydroquinate dehydratase, irreversible | 3-Dehydroquinate => 3-Dehydroshikimate + H2O | cytosol | 4.2.1.10 | WP_054339078.1 | -
Shikimate dehydrogenase | 3-Dehydroshikimate + H+ + Nicotinamide adenine dinucleotide phosphate - reduced <=> Nicotinamide adenine dinucleotide phosphate + Shikimate | cytosol | 1.1.1.282 | WP_084461880.1 | -
Shikimate kinase | ATP + Shikimate => ADP + H+ + Shikimate 5-phosphate | cytosol | 2.7.1.71 | WP_065533900.1 or WP_065535672.1 | -
3-phosphoshikimate 1-carboxyvinyltransferase | Phosphoenolpyruvate + Shikimate 5-phosphate <=> 5-O-(1-Carboxyvinyl)-3-phosphoshikimate + Phosphate | cytosol | 2.5.1.19 | WP_065533897.1 | -
Chorismate synthase | 5-O-(1-Carboxyvinyl)-3-phosphoshikimate => Chorismate + Phosphate | cytosol | 4.2.3.5 | WP_065533898.1 | -
Chorismate mutase | Chorismate => Prephenate | cytosol | 5.4.99.5 | GXM20_RS12535 or WP_065533895.1 or WP_065533899.1 | -
Prephenate dehydrogenase | Nicotinamide adenine dinucleotide + Prephenate => 3-(4-Hydroxyphenyl)pyruvate + CO2 + Nicotinamide adenine dinucleotide - reduced | cytosol | 1.3.1.12 | WP_065535536.1 | -
Tyrosine transaminase | 2-Oxoglutarate + L-Tyrosine <=> 3-(4-Hydroxyphenyl)pyruvate + L-Glutamate | cytosol | 2.6.1.1, 2.6.1.5, 2.6.1.57 | GXM20_RS07210 or WP_009258618.1 or WP_065535205.1 or WP_081032388.1 | -
Phenylalanine transaminase | 2-Oxoglutarate + L-Phenylalanine <=> L-Glutamate + Phenylpyruvate | cytosol | 2.6.1.9 | GXM20_RS07210 or WP_009258618.1 or WP_065535205.1 or WP_081032388.1 | -
Indolepyruvate ferredoxin oxidoreductase (phenylpyvurate) | Coenzyme A + Phenylpyruvate + Ferredoxin (oxidized form 4:2) <=> CO2 + H+ + Phenylacetyl-CoA + Ferredoxin (reduced form 4:2) | cytosol | - | WP_024725259.1 and WP_065534358.1 and WP_065534359.1 and WP_065534360.1 | -
Indolepyruvate ferredoxin oxidoreductase | Coenzyme A + Indolepyruvate + Ferredoxin (oxidized form 4:2) <=> CO2 + H+ + Ferredoxin (reduced form 4:2) + S-2-(indol-3-yl)acetyl-CoA | cytosol | - | WP_024725259.1 and WP_065534358.1 and WP_065534359.1 and WP_065534360.1 | -
Prephenate dehydratase | H+ + Prephenate => CO2 + H2O + Phenylpyruvate | cytosol | 4.2.1.91 | WP_065533899.1 | -
Tryptophanase (L-tryptophan) | H2O + L-Tryptophan <=> Indole + Ammonium + Pyruvate | cytosol | 4.1.99.1 | - | -
Tryptophan synthase (indole) | Indole + L-Serine => H2O + L-Tryptophan | cytosol | 4.2.1.20 | WP_065533729.1 | -

Subsystem: Tyrosine, Tryptophan, and Phenylalanine Metabolism